One subsystem of Carter_MODEL (jplfaria/play), a genome-scale metabolic model of an organism or community that the file does not name: 5 reactions.
The model file names no subsystems; reactions are grouped by the subsystem or pathway that their identifiers have in BiGG, VMH, KEGG or MetaCyc, so a group may be only a fragment of its pathway.

1. rxn11574
   gamma-Carotene ⇌ beta-Carotene  (c)

2. Geranylgeranyl-diphosphate:geranylgeranyl-diphosphate
   2 Geranylgeranyl diphosphate ⇌ PPi + Prephytoene diphosphate  (c)

3. Neurosporene, hydrogen-donor:oxygen oxidoreductase
   Neurosporene + AH2 + O2 ⇌ Lycopene + A + 2 H2O  (c)

4. rxn11620
   Phytofluene + A ⇌ zeta-Carotene + AH2  (c)

5. 4,4'-diaponeurosporene oxidase
   4,4'-Diaponeurosporene + 3 AH2 + 3 O2 ⇌ 4,4'-Diaponeurosporenic acid + 3 A + 4 H2O  (c)

Subsystem: Carotenoid biosynthesis